Purine synthesis in Rhizobium leguminosarum bv phaseoli 4292
Subsystem of AGORA2 Rhizobium leguminosarum bv phaseoli 4292, a genome-scale metabolic model of Rhizobium leguminosarum bv phaseoli 4292, version 2.01. It holds 11 reactions and 13 genes.

reaction | equation | compartment | EC | gene rule | PMID
adenylsuccinate lyase | N6-(1,2-Dicarboxyethyl)-AMP ⇌ AMP + Fumarate | cytosol | 4.3.2.2 | RLEG18_RS0107080 | -
adenylosuccinate lyase | (S)-2-[5-Amino-1-(5-phospho-D-ribosyl)imidazole-4-carboxamido]succinate ⇌ 5-Amino-1-(5-Phospho-D-ribosyl)imidazole-4-carboxamide + Fumarate | cytosol | 4.3.2.2 | RLEG18_RS0107080 | -
Phosphoribosylaminoimidazolecarboxamide Formyltransferase | 10-Formyltetrahydrofolate + 5-Amino-1-(5-Phospho-D-ribosyl)imidazole-4-carboxamide ⇌ 5-Formamido-1-(5-phospho-D-ribosyl)imidazole-4-carboxamide + 5,6,7,8-Tetrahydrofolate | cytosol | 2.1.2.3 | RLEG18_RS0117950 and RLEG18_RS0117950 | -
IMP Cyclohydrolase | H2O + IMP ⇌ 5-Formamido-1-(5-phospho-D-ribosyl)imidazole-4-carboxamide | cytosol | 2.1.2.3, 3.5.4.10 | RLEG18_RS0117950 and RLEG18_RS0117950 | -
Glutamine Phosphoribosyldiphosphate Amidotransferase | L-glutamine + H2O + 5-Phospho-alpha-D-ribose 1-diphosphate → L-glutamate + Diphosphate + 5-Phospho-beta-D-ribosylamine | cytosol | 2.4.2.14 | RLEG18_RS0102600 | -
phosphoribosylglycinamide synthetase | ATP + Glycine + 5-Phospho-beta-D-ribosylamine → ADP + N1-(5-Phospho-D-ribosyl)glycinamide + H+ + phosphate | cytosol | 6.3.4.13 | RLEG18_RS0123020 | -
phosphoribosylglycinamide formyltransferase, irreversible | 10-Formyltetrahydrofolate + N1-(5-Phospho-D-ribosyl)glycinamide → N2-Formyl-N1-(5-phospho-D-ribosyl)glycinamide + H+ + 5,6,7,8-Tetrahydrofolate | cytosol | 2.1.2.2 | RLEG18_RS0102910 | -
Phosphoribosylformylglycinamidine Synthase | ATP + N2-Formyl-N1-(5-phospho-D-ribosyl)glycinamide + L-glutamine + H2O → ADP + 2-(Formamido)-N1-(5-phospho-D-ribosyl)acetamidine + L-glutamate + H+ + phosphate | cytosol | 6.3.5.3 | RLEG18_RS0107110 and RLEG18_RS0107145 and RLEG18_RS0107120 | -
phosphoribosylaminoimidazole synthase | ATP + 2-(Formamido)-N1-(5-phospho-D-ribosyl)acetamidine → ADP + 5-amino-1-(5-phospho-D-ribosyl)imidazole + 2 H+ + phosphate | cytosol | 6.3.3.1 | RLEG18_RS0102915 | -
Phosphoribosylaminoimidazole carboxylase | 5-amino-1-(5-phospho-D-ribosyl)imidazole + ATP + Bicarbonate → 5-amino-1-(5-phospho-D-ribosyl)imidazole-4-carboxylate + ADP + H+ + phosphate | cytosol | 4.1.1.21 | RLEG18_RS0114295 and RLEG18_RS0114300 | -
phosphoribosylaminoimidazolesuccinocarboxamide synthase | 5-amino-1-(5-phospho-D-ribosyl)imidazole-4-carboxylate + L-aspartate + ATP → (S)-2-[5-Amino-1-(5-phospho-D-ribosyl)imidazole-4-carboxamido]succinate + ADP + H+ + phosphate | cytosol | 6.3.2.6 | RLEG18_RS0113660 or RLEG18_RS0107105 | -